Valine, leucine and isoleucine degradation in an organism that the file does not name
Subsystem of Published model iOG654, a genome-scale metabolic model of an organism that the file does not name. It holds 22 reactions.
The model file names no subsystems; reactions are grouped by the subsystem or pathway that their identifiers have in BiGG, VMH, KEGG or MetaCyc, so a group may be only a fragment of its pathway.

1. L-Valine:2-oxoglutarate aminotransferase
   2-Oxoglutarate + L-Valine <-> L-Glutamate + 3-Methyl-2-oxobutanoic acid  (intracellular)

2. L-Leucine:2-oxoglutarate aminotransferase
   2-Oxoglutarate + L-Leucine <-> L-Glutamate + 4-Methyl-2-oxopentanoate  (intracellular)

3. L-Isoleucine:2-oxoglutarate aminotransferase
   2-Oxoglutarate + L-Isoleucine <-> L-Glutamate + (3R)-3-Methyl-2-oxopentanoic acid  (intracellular)

4. 2.3.1.-
   CoA + S-(3-Methylbutanoyl)-dihydrolipoamide -> Dihydrolipoamide + 3-Methylbutanoyl-CoA  (intracellular)

5. 3-Methylbutanoyl-CoA:(acceptor) 2,3-oxidoreductase
   FAD + 3-Methylbutanoyl-CoA -> FADH2 + 3-Methylcrotonyl-CoA  (intracellular)

6. 3-Hydroxyisopentyl-CoA hydro-lyase
   3-Hydroxyisovaleryl-CoA <-> H2O + 3-Methylcrotonyl-CoA  (intracellular)

7. 6.4.1.4
   ATP + HCO3- + 3-Methylcrotonyl-CoA -> ADP + Orthophosphate + H+ + 3-Methylglutaconyl-CoA  (intracellular)

8. 4.2.1.18
   (S)-3-Hydroxy-3-methylglutaryl-CoA <-> H2O + 3-Methylglutaconyl-CoA  (intracellular)

9. 2.3.1.-
   CoA + S-(2-Methylpropanoyl)-dihydrolipoamide -> Dihydrolipoamide + 2-Methylpropanoyl-CoA  (intracellular)

10. 2-Methylpropanoyl-CoA:(acceptor) 2,3-oxidoreductase
   FAD + 2-Methylpropanoyl-CoA -> FADH2 + 2-Methylprop-2-enoyl-CoA  (intracellular)

11. (S)-3-Hydroxyisobutyryl-CoA hydro-lyase
   H2O + 2-Methylprop-2-enoyl-CoA -> (S)-3-Hydroxyisobutyryl-CoA  (intracellular)

12. 3.1.2.4
   H2O + (S)-3-Hydroxyisobutyryl-CoA -> CoA + H+ + (S)-3-Hydroxyisobutyrate  (intracellular)

13. 3-Hydroxy-2-methylpropanoate:NAD+ oxidoreductase
   NAD+ + (S)-3-Hydroxyisobutyrate <-> NADH + H+ + (S)-Methylmalonate semialdehyde  (intracellular)

14. (S)-Methylmalonate semialdehyde:NAD+ oxidoreductase
   NAD+ + CoA + (S)-Methylmalonate semialdehyde -> NADH + CO2 + Propanoyl-CoA  (intracellular)

15. Propanoyl-CoA:carbon-dioxide ligase (ADP-forming)
   ATP + Propanoyl-CoA + HCO3- -> ADP + Orthophosphate + H+ + (S)-2-Methyl-3-oxopropanoyl-CoA  (intracellular)

16. (R)-2-Methyl-3-oxopropanoyl-CoA 2-epimerase
   (S)-2-Methyl-3-oxopropanoyl-CoA <-> (R)-2-Methyl-3-oxopropanoyl-CoA  (intracellular)

17. (R)-2-Methyl-3-oxopropanoyl-CoA CoA-carbonylmutase
   (R)-2-Methyl-3-oxopropanoyl-CoA <-> Succinyl-CoA  (intracellular)

18. 2.3.1.-
   CoA + S-(2-Methylbutanoyl)-dihydrolipoamide -> Dihydrolipoamide + 2-Methylbutanoyl-CoA  (intracellular)

19. 2-Methylbutanoyl-CoA:(acceptor) 2,3-oxidoreductase
   FAD + 2-Methylbutanoyl-CoA -> FADH2 + 2-Methylbut-2-enoyl-CoA  (intracellular)

20. (2S,3S)-3-Hydroxy-2-methylbutanoyl-CoA hydro-liase
   H2O + 2-Methylbut-2-enoyl-CoA -> (2S,3S)-3-Hydroxy-2-methylbutanoyl-CoA  (intracellular)

21. (2S,3S)-3-Hydroxy-2-methylbutanoyl-CoA:NAD+ oxidoreductase
   NAD+ + (2S,3S)-3-Hydroxy-2-methylbutanoyl-CoA <-> NADH + H+ + 2-Methylacetoacetyl-CoA  (intracellular)

22. 2.3.1.16
   CoA + 2-Methylacetoacetyl-CoA -> Acetyl-CoA + Propanoyl-CoA  (intracellular)